# Cardiolipin Biosynthesis CL(10:0/10:0/17:0/19:0) (SMP0175481, PW177173)

Organism: Homo sapiens
Category: Metabolic

## Summary
Cardiolipin (CL) is an important component of the inner mitochondrial membrane where it constitutes about 20% of the total lipid composition. It is essential for the optimal function of numerous enzymes that are involved in mitochondrial energy metabolism (Wikipedia). Cardiolipin biosynthesis occurs mainly in the mitochondria, but there also exists an alternative synthesis route for CDP-diacylglycerol that takes place in the endoplasmic reticulum. This second route may supplement this pathway. All membrane-localized enzymes are coloured dark green in the image. First, dihydroxyacetone phosphate (or glycerone phosphate) from glycolysis is used by the cytosolic enzyme glycerol-3-phosphate dehydrogenase [NAD(+)] to synthesize sn-glycerol 3-phosphate. Second, the mitochondrial outer membrane enzyme glycerol-3-phosphate acyltransferase esterifies an acyl-group to the sn-1 position of sn-glycerol 3-phosphate to form 1-acyl-sn-glycerol 3-phosphate (lysophosphatidic acid or LPA). Third, the enzyme 1-acyl-sn-glycerol-3-phosphate acyltransferase converts LPA into phosphatidic acid (PA or 1,2-diacyl-sn-glycerol 3-phosphate) by esterifying an acyl-group to the sn-2 position of the glycerol backbone. PA is then transferred to the inner mitochondrial membrane to continue cardiolipin synthesis. Fourth, magnesium-dependent phosphatidate cytidylyltransferase catalyzes the conversion of PA into CDP-diacylglycerol. Fifth, CDP-diacylglycerol--glycerol-3-phosphate 3-phosphatidyltransferase synthesizes phosphatidylglycerophosphate (PGP). Sixth, phosphatidylglycerophosphatase and protein-tyrosine phosphatase dephosphorylates PGP to form phosphatidylglycerol (PG). Last, cardiolipin synthase catalyzes the synthesis of cardiolipin by transferring a phosphatidyl group from a second CDP-diacylglycerol to PG. It requires a divalent metal cation cofactor.

## References
PMID 16678169, PMID 21173190, PMID 22409430, PMID 16460752, PMID 24549054, PMID 7772607, PMID 14702039, PMID 17974005